One subsystem of SRR9275233.asm1 (Gibbons-Lab/2021_microbiome_course_data), a genome-scale metabolic model of an organism or community that the file does not name: 6 reactions and 4 genes.
The model file names no subsystems; reactions are grouped by the subsystem or pathway that their identifiers have in BiGG, VMH, KEGG or MetaCyc, so a group may be only a fragment of its pathway.

- 4-aminobenzoate-glutamate + H2O + H+ ⇌ 4-Aminobenzoate + D-Glutamate in the cytosol. DACL, no gene assigned.
- 2 Amino 4 hydroxy 6 hydroxymethyl 7 8 dihydropteridine + 4-Aminobenzoate → Dihydropteroate + H2O in the cytosol. Dihydropteroate synthase, encoded by k141_185_46.
- Folate + H+ + NADH → 7,8-Dihydrofolate + NAD+ in the cytosol. Dihydrofolate:NAD+ oxidoreductase (EC 1.5.1.3), encoded by k141_264_27.
- Dihydroneopterin → 2 Amino 4 hydroxy 6 hydroxymethyl 7 8 dihydropteridine + Glycolaldehyde in the cytosol. Dihydroneopterin aldolase, encoded by k141_206_26 or k141_217_7.
- Folate + 2 H+ + 2 NADH → 2 NAD+ + 5,6,7,8-Tetrahydrofolate in the cytosol. 5,6,7,8-Tetrahydrofolate:NAD+ oxidoreductase (EC 1.5.1.3), encoded by k141_264_27.
- Folate + 2 H+ + 2 NADPH → 2 NADP+ + 5,6,7,8-Tetrahydrofolate in the cytosol. 5,6,7,8-Tetrahydrofolate:NADP+ oxidoreductase (EC 1.5.1.3), encoded by k141_264_27.

Genes: k141_264_27, k141_206_26, k141_217_7, k141_185_46

Subsystem: Folate biosynthesis